A KEGG organism pathway
Organism: Bradyrhizobium sp. CCGE-LA001 (Prokaryotes > Bacteria > Alphaproteobacteria > Bradyrhizobium)
Genes are placed on KEGG's reference pathway by orthology. The organism may not use every step.
Only part of this genome's gene assignments is listed here.

Genes
- BCCGELA001_09220: ATP-dependent DNA ligase [K01971; EC 6.5.1.1]
- BCCGELA001_30010: ATP-dependent DNA ligase [K01971; EC 6.5.1.1]

Name of this pathway: Non-homologous end-joining - Bradyrhizobium sp. CCGE-LA001
KEGG pathway brc03450
Class: Genetic Information Processing > Replication and repair
